A KEGG organism pathway
Organism: Salmonella enterica subsp. enterica serovar Javiana (Prokaryotes > Bacteria > Enterobacteria > Salmonella)
Genes are placed on KEGG's reference pathway by orthology. The organism may not use every step.

[Reaction sequence 1]
1) D-Erythrose 4-phosphate <=> 4-Phospho-D-erythronate. D-Erythrose 4-phosphate + NAD+ + H2O <=> 4-Phospho-D-erythronate + NADH + H+ (R01825, EC 1.2.1.72). Catalysed by D-erythrose 4-phosphate dehydrogenase: CFSAN001992_18215.
2) 4-Phospho-D-erythronate <=> 2-Oxo-3-hydroxy-4-phosphobutanoate. 4-Phospho-D-erythronate + NAD+ <=> 2-Oxo-3-hydroxy-4-phosphobutanoate + NADH + H+ (R04210, EC 1.1.1.290). Catalysed by erythronate-4-phosphate dehydrogenase: CFSAN001992_21730.
3) 2-Oxo-3-hydroxy-4-phosphobutanoate <=> O-Phospho-4-hydroxy-L-threonine. O-Phospho-4-hydroxy-L-threonine + 2-Oxoglutarate <=> 2-Oxo-3-hydroxy-4-phosphobutanoate + L-Glutamate (R05085, EC 2.6.1.52). Catalysed by phosphoserine aminotransferase: CFSAN001992_06770.
4) O-Phospho-4-hydroxy-L-threonine => 2-Amino-3-oxo-4-phosphonooxybutyrate. O-Phospho-4-hydroxy-L-threonine + NAD+ <=> 2-Amino-3-oxo-4-phosphonooxybutyrate + NADH + H+ (R05681, EC 1.1.1.262). Catalysed by 4-hydroxythreonine-4-phosphate dehydrogenase: pdxA (CFSAN001992_10570).
5) 2-Amino-3-oxo-4-phosphonooxybutyrate => 3-Amino-2-oxopropyl phosphate. 2-Amino-3-oxo-4-phosphonooxybutyrate <=> 3-Amino-2-oxopropyl phosphate + CO2 (R07406, EC 1.1.1.262). Catalysed by 4-hydroxythreonine-4-phosphate dehydrogenase: pdxA.
6) 3-Amino-2-oxopropyl phosphate => Pyridoxine phosphate. 3-Amino-2-oxopropyl phosphate + 1-Deoxy-D-xylulose 5-phosphate <=> Pyridoxine phosphate + Orthophosphate + 2 H2O (R05838, EC 2.6.99.2). Catalysed by pyridoxine 5-phosphate synthase: CFSAN001992_20650.
7) Pyridoxine phosphate => Pyridoxal phosphate. Pyridoxine phosphate + Oxygen <=> Hydrogen peroxide + Pyridoxal phosphate (R00278, EC 1.4.3.5). Catalysed by pyridoxamine 5'-phosphate oxidase: CFSAN001992_04350.

[Further reactions]
  O-Phospho-4-hydroxy-L-threonine => 4-Hydroxy-L-threonine. O-Phospho-4-hydroxy-L-threonine + H2O <=> 4-Hydroxy-L-threonine + Orthophosphate (R05086, EC 4.2.3.1). Catalysed by threonine synthase: CFSAN001992_11020.
  Pyridoxal => Pyridoxal phosphate. ATP + Pyridoxal <=> ADP + Pyridoxal phosphate (R00174, EC 2.7.1.35). Catalysed by pyridoxine kinase: CFSAN001992_04340, pdxK (CFSAN001992_21395).
  Pyridoxal phosphate => Pyridoxal. Pyridoxal phosphate + H2O <=> Pyridoxal + Orthophosphate (R00173, EC 3.1.3.74). Catalysed by pyridoxal phosphatase: CFSAN001992_07510; sugar-phosphatase / pyridoxal phosphatase: CFSAN001992_13875.
  Pyridoxine <=> Pyridoxal. Pyridoxine + Oxygen <=> Pyridoxal + Hydrogen peroxide (R01711, EC 1.4.3.5). Catalysed by pyridoxamine 5'-phosphate oxidase: CFSAN001992_04350.
  Pyridoxine => Pyridoxine phosphate. ATP + Pyridoxine <=> ADP + Pyridoxine phosphate (R01909, EC 2.7.1.35). Catalysed by pyridoxine kinase: CFSAN001992_04340, pdxK.
  Pyridoxine phosphate => Pyridoxine. Pyridoxine + Orthophosphate <=> Pyridoxine phosphate + H2O (R01911, EC 3.1.3.74). Catalysed by sugar-phosphatase / pyridoxal phosphatase: CFSAN001992_13875.
  Pyridoxamine phosphate => Pyridoxal phosphate. Pyridoxamine phosphate + H2O + Oxygen <=> Pyridoxal phosphate + Ammonia + Hydrogen peroxide (R00277, EC 1.4.3.5). Catalysed by pyridoxamine 5'-phosphate oxidase: CFSAN001992_04350.
  Pyridoxamine <=> Pyridoxal. Pyridoxamine + H2O + Oxygen <=> Pyridoxal + Ammonia + Hydrogen peroxide (R01710, EC 1.4.3.5). Catalysed by pyridoxamine 5'-phosphate oxidase: CFSAN001992_04350.
  Pyridoxamine => Pyridoxamine phosphate. ATP + Pyridoxamine <=> ADP + Pyridoxamine phosphate (R02493, EC 2.7.1.35). Catalysed by pyridoxine kinase: CFSAN001992_04340, pdxK.

This pathway is Vitamin B6 metabolism - Salmonella enterica subsp. enterica serovar Javiana.
KEGG pathway senj00750
Class: Metabolism > Metabolism of cofactors and vitamins

[Modules complete in this genome]
  Pyridoxal phosphate biosynthesis, erythrose-4P => pyridoxal-P (M00124)
